One subsystem of SRR9205686.asm1 (Gibbons-Lab/2021_microbiome_course_data), a genome-scale metabolic model of an organism or community that the file does not name: 15 reactions and 19 genes.
The model file names no subsystems; reactions are grouped by the subsystem or pathway that their identifiers have in BiGG, VMH, KEGG or MetaCyc, so a group may be only a fragment of its pathway.

reaction | equation | compartment | EC | gene rule | PMID
Glucose 6-phosphate dehydrogenase | D-Glucose 6-phosphate + NADP+ <=> 6-phospho-D-glucono-1,5-lactone + H+ + NADPH | cytosol | 1.1.1.363, 1.1.1.49 | k141_15_120 | -
6-phosphogluconolactonase | 6-phospho-D-glucono-1,5-lactone + H2O => 6-Phospho-D-gluconate + H+ | cytosol | 3.1.1.31 | k141_15_120 or k141_15_121 or k141_21_269 or k141_21_58 | -
6-phosphogluconate dehydratase | 6-Phospho-D-gluconate => 2-Dehydro-3-deoxy-D-gluconate 6-phosphate + H2O | cytosol | 4.2.1.12 | k141_24_57 | -
2-dehydro-3-deoxy-phosphogluconate aldolase | 2-Dehydro-3-deoxy-D-gluconate 6-phosphate => Glyceraldehyde 3-phosphate + Pyruvate | cytosol | 4.1.2.14, 4.1.2.55 | k141_15_38 | -
Transaldolase | Glyceraldehyde 3-phosphate + Sedoheptulose 7-phosphate <=> D-Erythrose 4-phosphate + D-Fructose 6-phosphate | cytosol | 2.2.1.2 | k141_44_128 | -
Sedoheptulose 1,7-bisphosphate D-glyceraldehyde-3-phosphate-lyase | Sedoheptulose 1,7-bisphosphate <=> Dihydroxyacetone phosphate + D-Erythrose 4-phosphate | cytosol | 4.1.2.13 | k141_82_99 | -
Transketolase | D-Erythrose 4-phosphate + D-Xylulose 5-phosphate <=> D-Fructose 6-phosphate + Glyceraldehyde 3-phosphate | cytosol | 2.2.1.1 | k141_21_219 or k141_21_220 or k141_22_13 or (k141_21_219 and k141_21_220) | -
Transketolase | Alpha-D-Ribose 5-phosphate + D-Xylulose 5-phosphate <=> Glyceraldehyde 3-phosphate + Sedoheptulose 7-phosphate | cytosol | 2.2.1.1 | k141_21_219 or k141_21_220 or k141_22_13 or (k141_21_219 and k141_21_220) | -
Phosphofructokinase (s7p) | ATP + Sedoheptulose 7-phosphate => ADP + H+ + Sedoheptulose 1,7-bisphosphate | cytosol | 2.7.1.11 | k141_24_69 or k141_84_95 | -
Sedoheptulose-bisphosphatase | H2O + Sedoheptulose 1,7-bisphosphate => Phosphate + Sedoheptulose 7-phosphate | cytosol | 3.1.3.11, 3.1.3.37 | k141_15_88 | -
Phosphogluconate dehydrogenase | 6-Phospho-D-gluconate + NADP+ => CO2 + NADPH + D-Ribulose 5-phosphate | cytosol | 1.1.1.351, 1.1.1.44 | k141_15_119 | -
Ribulose 5-phosphate 3-epimerase | D-Ribulose 5-phosphate <=> D-Xylulose 5-phosphate | cytosol | 5.1.3.1 | k141_52_25 | -
Ribose-5-phosphate isomerase | Alpha-D-Ribose 5-phosphate <=> D-Ribulose 5-phosphate | cytosol | 5.3.1.6 | k141_22_14 or k141_24_132 | -
Glucose 6 phosphate isomerase | D-Glucose 6-phosphate <=> Beta D glucose 6 phosphate | cytosol | 5.1.3.15, 5.3.1.9 | k141_24_32 | -
Beta-D-Glucose-6-phosphate NADP+ 1-oxoreductase | Beta D glucose 6 phosphate + NADP+ => 6-phospho-D-glucono-1,5-lactone + H+ + NADPH | cytosol | 1.1.1.363, 1.1.1.49 | k141_15_120 | -

Subsystem: Pentose phosphate pathway